Pathway: Microbial metabolism in diverse environments - Sphingomonas cannabina (part 1 of 2)
KEGG pathway scab01120
Organism: Sphingomonas cannabina (Prokaryotes > Bacteria > Alphaproteobacteria > Sphingomonas)
Projected from a reference pathway through KEGG orthologs, so not all of it need apply to this organism.
Class: Pathway map

## Pentose phosphate pathway, non-oxidative phase, fructose-6P => ribose-5P (module M00007, complete in this genome)
Step 1: D-Fructose 6-phosphate + D-Glyceraldehyde 3-phosphate <=> D-Erythrose 4-phosphate + D-Xylulose 5-phosphate (R01067, EC 2.2.1.1). Catalysed by transketolase: tkt (LZK98_12640).
Step 2: D-Erythrose 4-phosphate + D-Fructose 6-phosphate <=> Sedoheptulose 7-phosphate + D-Glyceraldehyde 3-phosphate. Sedoheptulose 7-phosphate + D-Glyceraldehyde 3-phosphate <=> D-Erythrose 4-phosphate + D-Fructose 6-phosphate (R08575, EC 2.2.1.2). Catalysed by transaldolase: fsa (LZK98_07210).
Step 3: Sedoheptulose 7-phosphate + D-Glyceraldehyde 3-phosphate <=> D-Ribose 5-phosphate + D-Xylulose 5-phosphate (R01641, EC 2.2.1.1). Catalysed by transketolase: tkt.
Step 4: D-Xylulose 5-phosphate <=> D-Ribulose 5-phosphate. D-Ribulose 5-phosphate <=> D-Xylulose 5-phosphate (R01529, EC 5.1.3.1). Catalysed by ribulose-phosphate 3-epimerase: rpe (LZK98_01980).
Step 5: D-Ribulose 5-phosphate <=> D-Ribose 5-phosphate. D-Ribose 5-phosphate <=> D-Ribulose 5-phosphate (R01056, EC 5.3.1.6). Catalysed by ribose 5-phosphate isomerase B: rpiB (LZK98_04285).

## Entner-Doudoroff pathway, glucose-6P => glyceraldehyde-3P + pyruvate (module M00008, complete in this genome)
Step 1: beta-D-Glucose 6-phosphate <=> D-Glucono-1,5-lactone 6-phosphate. beta-D-Glucose 6-phosphate + NADP+ <=> D-Glucono-1,5-lactone 6-phosphate + NADPH + H+ (R02736, EC 1.1.1.363, 1.1.1.49). Catalysed by glucose-6-phosphate 1-dehydrogenase: zwf (LZK98_10870).
Step 2: D-Glucono-1,5-lactone 6-phosphate <=> 6-Phospho-D-gluconate. D-Glucono-1,5-lactone 6-phosphate + H2O <=> 6-Phospho-D-gluconate (R02035, EC 3.1.1.31). Catalysed by 6-phosphogluconolactonase: pgl (LZK98_10865).
Step 3: 6-Phospho-D-gluconate <=> 2-Dehydro-3-deoxy-6-phospho-D-gluconate. 6-Phospho-D-gluconate <=> 2-Dehydro-3-deoxy-6-phospho-D-gluconate + H2O (R02036, EC 4.2.1.12). Catalysed by phosphogluconate dehydratase: edd (LZK98_10860).
Step 4: 2-Dehydro-3-deoxy-6-phospho-D-gluconate <=> D-Glyceraldehyde 3-phosphate + Pyruvate (R05605, EC 4.1.2.14). Catalysed by 2-dehydro-3-deoxyphosphogluconate aldolase / (4S)-4-hydroxy-2-oxoglutarate aldolase: eda (LZK98_10850).

## Assimilatory nitrate reduction, nitrate => ammonia (module M00531, complete in this genome)
Step 1: Nitrate <=> Nitrite. Nitrite + Acceptor + H2O <=> Nitrate + Reduced acceptor (R00798, EC 1.7.99.-). Catalysed by assimilatory nitrate reductase catalytic subunit: LZK98_03910.
Step 2: Nitrite <=> Ammonia. Ammonia + 3 NAD+ + 2 H2O <=> Nitrite + 3 NADH + 3 H+ (R00787, EC 1.7.1.4). Catalysed by nitrite reductase [NAD(P)H] small subunit: nirD (LZK98_03905); nitrite reductase [NAD(P)H] large subunit: nirB (LZK98_03900). Alternatively: Ammonia + 3 NADP+ + 2 H2O <=> Nitrite + 3 NADPH + 3 H+ (R00789, EC 1.7.1.4). Catalysed by nitrite reductase [NAD(P)H] small subunit: nirD; nitrite reductase [NAD(P)H] large subunit: nirB.

## CAM (Crassulacean acid metabolism), dark (module M00168, complete in this genome)
Step 1: Phosphoenolpyruvate + CO2 <=> Oxaloacetate. Orthophosphate + Oxaloacetate <=> H2O + Phosphoenolpyruvate + CO2 (R00345, EC 4.1.1.31). Catalysed by phosphoenolpyruvate carboxylase: ppc (LZK98_01185).
Step 2: Oxaloacetate <=> (S)-Malate. (S)-Malate + NAD+ <=> Oxaloacetate + NADH + H+ (R00342, EC 1.1.1.37). Catalysed by malate dehydrogenase: mdh (LZK98_03035).

## CAM (Crassulacean acid metabolism), light (module M00169, complete in this genome)
Step 1: (S)-Malate <=> Pyruvate + CO2. (S)-Malate + NADP+ <=> Pyruvate + CO2 + NADPH + H+ (R00216, EC 1.1.1.40). Catalysed by malate dehydrogenase (oxaloacetate-decarboxylating)(NADP+): LZK98_19015.
Step 2: Pyruvate <=> Phosphoenolpyruvate. ATP + Pyruvate + Orthophosphate <=> AMP + Phosphoenolpyruvate + Diphosphate (R00206, EC 2.7.9.1). Catalysed by pyruvate, orthophosphate dikinase: ppdK (LZK98_16085).

## Reductive citrate cycle (Arnon-Buchanan cycle) (module M00173, partly present)
Step 1: Acetyl-CoA <=> Pyruvate. 2 Reduced ferredoxin + Acetyl-CoA + CO2 + 2 H+ <=> 2 Oxidized ferredoxin + Pyruvate + CoA (R01196, EC 1.2.7.11). Catalysed by 2-oxoglutarate/2-oxoacid ferredoxin oxidoreductase subunit alpha: LZK98_10100; 2-oxoglutarate/2-oxoacid ferredoxin oxidoreductase subunit beta: LZK98_10105.
Step 2: Pyruvate <=> Phosphoenolpyruvate. ATP + Pyruvate + H2O <=> AMP + Phosphoenolpyruvate + Orthophosphate (R00199, EC 2.7.9.2). Catalysed by pyruvate, water dikinase: ppsA (LZK98_04570). Alternatively: Reaction R00206 (ppdK), as in step 2 of module M00169.
Step 3: Phosphoenolpyruvate <=> Oxaloacetate. Reaction R00345 (ppc), as in step 1 of module M00168.
Step 4: Oxaloacetate <=> (S)-Malate. Reaction R00342 (mdh), as in step 2 of module M00168.
Step 5: (S)-Malate <=> Fumarate. (S)-Malate <=> Fumarate + H2O (R01082, EC 4.2.1.2). Catalysed by fumarate hydratase, class I: LZK98_19090; fumarate hydratase, class II: fumC (LZK98_07725).
Step 6: Fumarate <=> Succinate. Quinone + Succinate <=> Hydroquinone + Fumarate (R02164, EC 1.3.5.1). Catalysed by succinate dehydrogenase flavoprotein subunit: sdhA (LZK98_02305); succinate dehydrogenase iron-sulfur subunit: LZK98_03020; succinate dehydrogenase cytochrome b subunit: sdhC (LZK98_02315); succinate dehydrogenase membrane anchor subunit: sdhD (LZK98_02310).
Step 7: Succinate <=> Succinyl-CoA. ATP + Succinate + CoA <=> ADP + Orthophosphate + Succinyl-CoA (R00405, EC 6.2.1.5). Catalysed by succinyl-CoA synthetase alpha subunit: sucD (LZK98_03045); succinyl-CoA synthetase beta subunit: sucC (LZK98_01610).
Step 8: Succinyl-CoA <=> 2-Oxoglutarate. 2 Reduced ferredoxin + Succinyl-CoA + CO2 + 2 H+ <=> 2 Oxidized ferredoxin + 2-Oxoglutarate + CoA (R01197, EC 1.2.7.11, 1.2.7.3). Catalysed by 2-oxoglutarate/2-oxoacid ferredoxin oxidoreductase subunit alpha: LZK98_10100; 2-oxoglutarate/2-oxoacid ferredoxin oxidoreductase subunit beta: LZK98_10105.
Step 9: 2-Oxoglutarate <=> Isocitrate. Isocitrate + NADP+ <=> 2-Oxoglutarate + CO2 + NADPH + H+ (R00267, EC 1.1.1.42). Catalysed by isocitrate dehydrogenase: LZK98_12390.
Step 10: Isocitrate <=> cis-Aconitate. Isocitrate <=> cis-Aconitate + H2O (R01900, EC 4.2.1.3). Catalysed by aconitate hydratase: acnA (LZK98_05370).
Step 11: cis-Aconitate <=> Citrate. Citrate <=> cis-Aconitate + H2O (R01325, EC 4.2.1.3). Catalysed by aconitate hydratase: acnA.
Step 12: Citrate <=> (3S)-Citryl-CoA. Reaction R01322. No gene is listed for this step.
Step 13: (3S)-Citryl-CoA <=> Oxaloacetate + Acetyl-CoA. Reaction R00354. No gene is listed for this step.

## Reductive pentose phosphate cycle (Calvin cycle) (module M00165, partly present)
Step 1: CO2 + D-Ribulose 1,5-bisphosphate <=> 3-Phospho-D-glycerate. Reaction R00024. No gene is listed for this step.
Step 2: 3-Phospho-D-glycerate <=> 3-Phospho-D-glyceroyl phosphate. ATP + 3-Phospho-D-glycerate <=> ADP + 3-Phospho-D-glyceroyl phosphate (R01512, EC 2.7.2.3). Catalysed by phosphoglycerate kinase: LZK98_12625.
Step 3: 3-Phospho-D-glyceroyl phosphate <=> D-Glyceraldehyde 3-phosphate. D-Glyceraldehyde 3-phosphate + Orthophosphate + NAD+ <=> 3-Phospho-D-glyceroyl phosphate + NADH + H+ (R01061, EC 1.2.1.12). Catalysed by glyceraldehyde 3-phosphate dehydrogenase (phosphorylating): gap (LZK98_12635).
Step 4: D-Glyceraldehyde 3-phosphate <=> Glycerone phosphate (R01015, EC 5.3.1.1). Catalysed by triosephosphate isomerase (TIM): tpiA (LZK98_08970).
Step 5: D-Glyceraldehyde 3-phosphate + Glycerone phosphate <=> D-Fructose 1,6-bisphosphate. D-Fructose 1,6-bisphosphate <=> Glycerone phosphate + D-Glyceraldehyde 3-phosphate (R01068, EC 4.1.2.13). Catalysed by fructose-bisphosphate aldolase, class I: LZK98_12605.
Step 6: D-Fructose 1,6-bisphosphate <=> D-Fructose 6-phosphate. D-Fructose 1,6-bisphosphate + H2O <=> D-Fructose 6-phosphate + Orthophosphate (R00762, EC 3.1.3.11). Catalysed by fructose-1,6-bisphosphatase II / sedoheptulose-1,7-bisphosphatase: glpX (LZK98_00070).
Step 7: D-Fructose 6-phosphate + D-Glyceraldehyde 3-phosphate <=> D-Erythrose 4-phosphate + D-Xylulose 5-phosphate. Reaction R01067 (tkt), as in step 1 of module M00007.
Step 8: D-Erythrose 4-phosphate + Glycerone phosphate <=> Sedoheptulose 1,7-bisphosphate. Sedoheptulose 1,7-bisphosphate <=> Glycerone phosphate + D-Erythrose 4-phosphate (R01829, EC 4.1.2.13). Catalysed by fructose-bisphosphate aldolase, class I: LZK98_12605.
Step 9: From the product of step 7: D-Erythrose 4-phosphate + D-Fructose 6-phosphate <=> Sedoheptulose 7-phosphate + D-Glyceraldehyde 3-phosphate. Reaction R08575 (fsa), as in step 2 of module M00007.
Step 10: From the product of step 8: Sedoheptulose 1,7-bisphosphate <=> Sedoheptulose 7-phosphate. Sedoheptulose 1,7-bisphosphate + H2O <=> Sedoheptulose 7-phosphate + Orthophosphate (R01845, EC 3.1.3.11, 3.1.3.37). Catalysed by fructose-1,6-bisphosphatase II / sedoheptulose-1,7-bisphosphatase: glpX.
Step 11: Sedoheptulose 7-phosphate + D-Glyceraldehyde 3-phosphate <=> D-Ribose 5-phosphate + D-Xylulose 5-phosphate. Reaction R01641 (tkt), as in step 3 of module M00007.
Step 12: D-Ribose 5-phosphate <=> D-Ribulose 5-phosphate. Reaction R01056 (rpiB), as in step 5 of module M00007.
Step 13: From the product of step 11: D-Xylulose 5-phosphate <=> D-Ribulose 5-phosphate. Reaction R01529 (rpe), as in step 4 of module M00007.
Step 14: D-Ribulose 5-phosphate <=> D-Ribulose 1,5-bisphosphate. Reaction R01523. No gene is listed for this step.

## Pentose phosphate pathway (Pentose phosphate cycle) (module M00004, partly present)
Step 1: beta-D-Glucose 6-phosphate <=> D-Glucono-1,5-lactone 6-phosphate. Reaction R02736 (zwf), as in step 1 of module M00008. Alternatively: beta-D-Glucose 6-phosphate + NAD+ <=> D-Glucono-1,5-lactone 6-phosphate + NADH + H+ (R10907, EC 1.1.1.363). Catalysed by glucose-6-phosphate 1-dehydrogenase: zwf.
Step 2: D-Glucono-1,5-lactone 6-phosphate <=> 6-Phospho-D-gluconate. Reaction R02035 (pgl), as in step 2 of module M00008.
Step 3: 6-Phospho-D-gluconate <=> D-Ribulose 5-phosphate. Reaction R01528 or R10221. No gene is listed for this step.
Step 4: D-Ribulose 5-phosphate <=> D-Xylulose 5-phosphate. Reaction R01529 (rpe), as in step 4 of module M00007.
Step 5: From the product of step 3: D-Ribulose 5-phosphate <=> D-Ribose 5-phosphate. Reaction R01056 (rpiB), as in step 5 of module M00007.
Step 6: D-Ribose 5-phosphate + D-Xylulose 5-phosphate <=> Sedoheptulose 7-phosphate + D-Glyceraldehyde 3-phosphate. Reaction R01641 (tkt), as in step 3 of module M00007.
Step 7: Sedoheptulose 7-phosphate + D-Glyceraldehyde 3-phosphate <=> D-Erythrose 4-phosphate + D-Fructose 6-phosphate. Reaction R08575 (fsa), as in step 2 of module M00007.
Step 8: D-Erythrose 4-phosphate + D-Xylulose 5-phosphate <=> D-Fructose 6-phosphate + D-Glyceraldehyde 3-phosphate. Reaction R01067 (tkt), as in step 1 of module M00007.
Step 9: D-Fructose 6-phosphate <=> alpha-D-Glucose 6-phosphate. alpha-D-Glucose 6-phosphate <=> D-Fructose 6-phosphate (R13199, EC 5.3.1.9). Catalysed by glucose-6-phosphate isomerase: pgi (LZK98_02015).
Step 10: alpha-D-Glucose 6-phosphate <=> beta-D-Glucose 6-phosphate (R02739, EC 5.3.1.9). Catalysed by glucose-6-phosphate isomerase: pgi.

## Assimilatory sulfate reduction, sulfate => H2S (module M00176, partly present)
Step 1: Sulfate <=> Adenylyl sulfate. ATP + Sulfate <=> Diphosphate + Adenylyl sulfate (R00529, EC 2.7.7.4). Catalysed by bifunctional enzyme CysN/CysC: cysN (LZK98_08590); sulfate adenylyltransferase subunit 2: cysD (LZK98_08585).
Step 2: Adenylyl sulfate <=> 3'-Phosphoadenylyl sulfate. ATP + Adenylyl sulfate <=> ADP + 3'-Phosphoadenylyl sulfate (R00509, EC 2.7.1.25). Catalysed by bifunctional enzyme CysN/CysC: cysN.
Step 3: 3'-Phosphoadenylyl sulfate <=> Sulfite. Thioredoxin + 3'-Phosphoadenylyl sulfate <=> Thioredoxin disulfide + Sulfite + Adenosine 3',5'-bisphosphate (R02021, EC 1.8.4.8). Catalysed by phosphoadenosine phosphosulfate reductase: LZK98_14195.
Step 4: Sulfite <=> Hydrogen sulfide. Hydrogen sulfide + 3 NADP+ + 3 H2O <=> Sulfite + 3 NADPH + 3 H+ (R00858, EC 1.8.1.2). Catalysed by sulfite reductase (NADPH) hemoprotein beta-component: LZK98_14185.

## Galacturonate degradation, bacteria, galacturonate => pyruvate + glyceraldehyde-3P (module M00631, partly present)
Step 1: D-Galacturonate <=> D-Tagaturonate (R01983, EC 5.3.1.12). Catalysed by glucuronate isomerase: uxaC (LZK98_16910).
Step 2: D-Tagaturonate <=> D-Altronate. Reaction R02555. No gene is listed for this step.
Step 3: D-Altronate <=> 2-Dehydro-3-deoxy-D-gluconate. D-Altronate <=> 2-Dehydro-3-deoxy-D-gluconate + H2O (R01540, EC 4.2.1.7). Catalysed by altronate hydrolase: LZK98_00675.
Step 4: 2-Dehydro-3-deoxy-D-gluconate <=> 2-Dehydro-3-deoxy-6-phospho-D-gluconate. ATP + 2-Dehydro-3-deoxy-D-gluconate <=> ADP + 2-Dehydro-3-deoxy-6-phospho-D-gluconate (R01541, EC 2.7.1.45). Catalysed by 2-dehydro-3-deoxygluconokinase: LZK98_16895.
Step 5: 2-Dehydro-3-deoxy-6-phospho-D-gluconate <=> Pyruvate + D-Glyceraldehyde 3-phosphate. Reaction R05605 (eda), as in step 4 of module M00008.

## Further reactions
- Acetyl-CoA <=> Malonyl-CoA. ATP + Acetyl-CoA + HCO3- <=> ADP + Orthophosphate + Malonyl-CoA (R00742, EC 6.4.1.2). Catalysed by acetyl-CoA carboxylase, biotin carboxylase subunit: accC (LZK98_07045); acetyl-CoA carboxylase carboxyl transferase subunit alpha: LZK98_13450; acetyl-CoA carboxylase carboxyl transferase subunit beta: accD (LZK98_12845); acetyl-CoA carboxylase biotin carboxyl carrier protein: accB (LZK98_07050).
- 3-Hydroxypropionyl-CoA <=> Propenoyl-CoA. 3-Hydroxypropionyl-CoA <=> Propenoyl-CoA + H2O (R03045, EC 4.2.1.17). Catalysed by enoyl-CoA hydratase: LZK98_18360.
- Propanoyl-CoA <=> (S)-Methylmalonyl-CoA. ATP + Propanoyl-CoA + HCO3- <=> ADP + Orthophosphate + (S)-Methylmalonyl-CoA (R01859, EC 6.4.1.3). Catalysed by propionyl-CoA carboxylase alpha subunit: LZK98_18395; propionyl-CoA carboxylase beta subunit: LZK98_18420.
- (S)-Methylmalonyl-CoA <=> (R)-Methylmalonyl-CoA. (R)-Methylmalonyl-CoA <=> (S)-Methylmalonyl-CoA (R02765, EC 5.1.99.1). Catalysed by methylmalonyl-CoA/ethylmalonyl-CoA epimerase: mce (LZK98_18410).
- (R)-Methylmalonyl-CoA <=> Succinyl-CoA (R00833, EC 5.4.99.2). Catalysed by methylmalonyl-CoA mutase: scpA (LZK98_18405).
- Crotonoyl-CoA <=> (S)-3-Hydroxybutanoyl-CoA. (S)-3-Hydroxybutanoyl-CoA <=> Crotonoyl-CoA + H2O (R03026, EC 4.2.1.17). Catalysed by enoyl-CoA hydratase: LZK98_18360.
- (S)-3-Hydroxybutanoyl-CoA <=> Acetoacetyl-CoA. (S)-3-Hydroxybutanoyl-CoA + NAD+ <=> Acetoacetyl-CoA + NADH + H+ (R01975, EC 1.1.1.35). Catalysed by 3-hydroxyacyl-CoA dehydrogenase: LZK98_12690.
- Acetoacetyl-CoA <=> Acetyl-CoA. 2 Acetyl-CoA <=> CoA + Acetoacetyl-CoA (R00238, EC 2.3.1.9). Catalysed by acetyl-CoA C-acetyltransferase: LZK98_07085, LZK98_08035, LZK98_14560.
- 2-Hydroxymuconate <=> gamma-Oxalocrotonate (R03966, EC 5.3.2.6). Catalysed by 4-oxalocrotonate tautomerase: LZK98_02200.
- 2-Hydroxy-2,4-pentadienoate <=> 4-Hydroxy-2-oxopentanoate. 2-Hydroxy-2,4-pentadienoate + H2O <=> 4-Hydroxy-2-oxopentanoate (R02601, EC 4.2.1.80). Catalysed by 2-keto-4-pentenoate hydratase: LZK98_16925.
- 2-Hydroxy-5-methyl-cis,cis-muconate <=> 2-Oxo-5-methyl-cis-muconate (R05389, EC 5.3.2.6). Catalysed by 4-oxalocrotonate tautomerase: LZK98_02200.
- Acetoacetyl-CoA <=> (R)-3-Hydroxybutanoyl-CoA. (R)-3-Hydroxybutanoyl-CoA + NADP+ <=> Acetoacetyl-CoA + NADPH + H+ (R01977, EC 1.1.1.36). Catalysed by acetoacetyl-CoA reductase: phbB (LZK98_19460).
- (2S)-Ethylmalonyl-CoA <=> (2R)-Ethylmalonyl-CoA (R09979, EC 5.1.99.1). Catalysed by methylmalonyl-CoA/ethylmalonyl-CoA epimerase: mce.
- Oxaloacetate + Acetyl-CoA <=> Citrate. Citrate + CoA <=> Acetyl-CoA + H2O + Oxaloacetate (R00351, EC 2.3.3.1). Catalysed by citrate synthase: LZK98_10520.
- Isocitrate <=> Oxalosuccinate. Isocitrate + NADP+ <=> Oxalosuccinate + NADPH + H+ (R01899, EC 1.1.1.42). Catalysed by isocitrate dehydrogenase: LZK98_12390.
- Oxalosuccinate <=> 2-Oxoglutarate. Oxalosuccinate <=> 2-Oxoglutarate + CO2 (R00268, EC 1.1.1.42). Catalysed by isocitrate dehydrogenase: LZK98_12390.
- 2-Oxoglutarate <=> L-Glutamate. L-Glutamate + NADP+ + H2O <=> 2-Oxoglutarate + Ammonia + NADPH + H+ (R00248, EC 1.4.1.13). Catalysed by glutamate synthase (NADPH) large chain: gltB (LZK98_00620); glutamate synthase (NADPH) small chain: LZK98_00610.
- 5-Oxopentanoate <=> Glutarate. 5-Oxopentanoate + NAD+ + H2O <=> Glutarate + NADH + H+ (R02401, EC 1.2.1.20). Catalysed by succinate-semialdehyde dehydrogenase / glutarate-semialdehyde dehydrogenase: LZK98_01565, LZK98_13925, LZK98_15940.
- Glutarate <=> Glutaryl-CoA. Glutarate + Succinyl-CoA <=> Glutaryl-CoA + Succinate (R13035, EC 2.8.3.-). Catalysed by glutaryl-CoA transferase: LZK98_02795.
- Glutaryl-CoA <=> Crotonoyl-CoA. Glutaryl-CoA + Electron-transferring flavoprotein <=> Crotonoyl-CoA + Reduced electron-transferring flavoprotein + CO2 (R02488, EC 1.3.8.6). Catalysed by glutaryl-CoA dehydrogenase: LZK98_01550, LZK98_02810.
- Delta1-Piperideine-2-carboxylate <=> L-Pipecolate. L-Pipecolate + NADP+ <=> Delta1-Piperideine-2-carboxylate + NADPH + H+ (R02203, EC 1.5.1.21). Catalysed by delta1-piperideine-2-carboxylate reductase: LZK98_16630.
- Glycine <=> L-Serine. 5,10-Methylenetetrahydrofolate + Glycine + H2O <=> Tetrahydrofolate + L-Serine (R00945, EC 2.1.2.1). Catalysed by glycine hydroxymethyltransferase: LZK98_04290.
- Hydroxypyruvate <=> D-Glycerate. D-Glycerate + NAD+ <=> Hydroxypyruvate + NADH + H+ (R01388, EC 1.1.1.26). Catalysed by glyoxylate reductase: LZK98_14580.
- 2-Phospho-D-glycerate <=> Phosphoenolpyruvate. 2-Phospho-D-glycerate <=> Phosphoenolpyruvate + H2O (R00658, EC 4.2.1.11). Catalysed by enolase 1/2/3: eno (LZK98_11265).
- trans-Cinnamate <=> cis-3-(3-Carboxyethenyl)-3,5-cyclohexadiene-1,2-diol. trans-Cinnamate + Oxygen + NADH + H+ <=> cis-3-(3-Carboxyethenyl)-3,5-cyclohexadiene-1,2-diol + NAD+ (R06783, EC 1.14.12.19). Catalysed by 3-phenylpropionate/trans-cinnamate dioxygenase ferredoxin reductase component: LZK98_07840.
- 2-(1,2-Epoxy-1,2-dihydrophenyl)acetyl-CoA <=> 2-Oxepin-2(3H)-ylideneacetyl-CoA (R09837, EC 5.3.3.18). Catalysed by 2-(1,2-epoxy-1,2-dihydrophenyl)acetyl-CoA isomerase: LZK98_10550.
- 3-Oxo-5,6-dehydrosuberyl-CoA <=> 5-Carboxy-2-pentenoyl-CoA. 3-Oxo-5,6-dehydrosuberyl-CoA + CoA <=> 5-Carboxy-2-pentenoyl-CoA + Acetyl-CoA (R09839, EC 2.3.1.223). Catalysed by 2-(1,2-epoxy-1,2-dihydrophenyl)acetyl-CoA isomerase: LZK98_10550.
- 5-Carboxy-2-pentenoyl-CoA <=> (3S)-3-Hydroxyadipyl-CoA. 5-Carboxy-2-pentenoyl-CoA + H2O <=> (3S)-3-Hydroxyadipyl-CoA (R06942, EC 4.2.1.17). Catalysed by enoyl-CoA hydratase: LZK98_18360.
- (3S)-3-Hydroxyadipyl-CoA <=> 3-Oxoadipyl-CoA. (3S)-3-Hydroxyadipyl-CoA + NAD+ <=> 3-Oxoadipyl-CoA + NADH + H+ (R06941, EC 1.1.1.157). Catalysed by 3-hydroxybutyryl-CoA dehydrogenase: LZK98_04000.
- Acetate <=> Acetyl-CoA. ATP + Acetate + CoA <=> AMP + Diphosphate + Acetyl-CoA (R00235, EC 6.2.1.1). Catalysed by acetyl-CoA synthetase: acs (LZK98_19870).
- 10-Formyltetrahydrofolate <=> 5,10-Methenyltetrahydrofolate. 5,10-Methenyltetrahydrofolate + H2O <=> 10-Formyltetrahydrofolate + H+ (R01655, EC 3.5.4.9). Catalysed by methylenetetrahydrofolate dehydrogenase (NADP+) / methenyltetrahydrofolate cyclohydrolase: folD (LZK98_04045).
- 5,10-Methenyltetrahydrofolate <=> 5,10-Methylenetetrahydrofolate. 5,10-Methylenetetrahydrofolate + NADP+ <=> 5,10-Methenyltetrahydrofolate + NADPH (R01220, EC 1.5.1.5). Catalysed by methylenetetrahydrofolate dehydrogenase (NADP+) / methenyltetrahydrofolate cyclohydrolase: folD.
- 5,10-Methylenetetrahydrofolate <=> 5-Methyltetrahydrofolate. 5-Methyltetrahydrofolate + NAD+ <=> 5,10-Methylenetetrahydrofolate + NADH + H+ (R07168, EC 1.5.1.54). Catalysed by methylenetetrahydrofolate reductase (NADH): metF (LZK98_06390).
- (2R)-3-Sulfolactate <=> 3-Sulfopyruvate. (2R)-3-Sulfolactate + NAD+ <=> 3-Sulfopyruvate + NADH + H+ (R07136, EC 1.1.1.37). Catalysed by malate dehydrogenase: mdh.
- L-Aspartate <=> 4-Phospho-L-aspartate. ATP + L-Aspartate <=> ADP + 4-Phospho-L-aspartate (R00480, EC 2.7.2.4). Catalysed by aspartate kinase: LZK98_00530.
- 4-Phospho-L-aspartate <=> L-Aspartate 4-semialdehyde. L-Aspartate 4-semialdehyde + Orthophosphate + NADP+ <=> 4-Phospho-L-aspartate + NADPH + H+ (R02291, EC 1.2.1.11). Catalysed by aspartate-semialdehyde dehydrogenase: LZK98_13660.
- 3-Oxopropanoate <=> Acetyl-CoA. 3-Oxopropanoate + CoA + NAD+ <=> Acetyl-CoA + CO2 + NADH + H+ (R00705, EC 1.2.1.18, 1.2.1.27). Catalysed by malonate-semialdehyde dehydrogenase (acetylating) / methylmalonate-semialdehyde dehydrogenase: LZK98_18385.
- 3-Oxopropanoate <=> Acetyl-CoA. 3-Oxopropanoate + CoA + NADP+ <=> Acetyl-CoA + CO2 + NADPH + H+ (R00706, EC 1.2.1.18). Catalysed by malonate-semialdehyde dehydrogenase (acetylating) / methylmalonate-semialdehyde dehydrogenase: LZK98_18385.
- D-Fructose 6-phosphate <=> D-Fructose 1,6-bisphosphate. ATP + D-Fructose 6-phosphate <=> ADP + D-Fructose 1,6-bisphosphate (R00756, EC 2.7.1.11). Catalysed by 6-phosphofructokinase 2: LZK98_04565.
- Oxaloacetate <=> Phosphoenolpyruvate. ATP + Oxaloacetate <=> ADP + Phosphoenolpyruvate + CO2 (R00341, EC 4.1.1.49). Catalysed by phosphoenolpyruvate carboxykinase (ATP): LZK98_11100.
- 3-(Methylthio)propanoyl-CoA <=> 3-(Methylthio)acryloyl-CoA. 3-(Methylthio)propanoyl-CoA + Acceptor <=> 3-(Methylthio)acryloyl-CoA + Reduced acceptor (R11130, EC 1.3.99.41). Catalysed by 3-(methylsulfanyl)propanoyl-CoA dehydrogenase: LZK98_05610, LZK98_10155.
- Methanol <=> Formaldehyde. Methanol + 2 Ferricytochrome cL <=> Formaldehyde + 2 Ferrocytochrome cL + 2 H+ (R01146, EC 1.1.2.10). Catalysed by lanthanide-dependent methanol dehydrogenase: LZK98_17585.
- (Z)-But-2-ene-1,2,3-tricarboxylate <=> (2S,3R)-3-Hydroxybutane-1,2,3-tricarboxylate. (2S,3R)-3-Hydroxybutane-1,2,3-tricarboxylate <=> (Z)-But-2-ene-1,2,3-tricarboxylate + H2O (R04425, EC 4.2.1.99). Catalysed by aconitate hydratase A / 2-methylisocitrate dehydratase: acnA.
- Acetaldehyde <=> Acetate. Acetaldehyde + NAD+ + H2O <=> Acetate + NADH + H+ (R00710, EC 1.2.1.3). Catalysed by aldehyde dehydrogenase (NAD+): LZK98_07900.
- Glycolate <=> Glyoxylate. Glycolate + Oxygen <=> Glyoxylate + Hydrogen peroxide (R00475, EC 1.1.3.15). Catalysed by glycolate dehydrogenase FAD-linked subunit: LZK98_19740; glycolate dehydrogenase FAD-binding subunit: LZK98_19735; glycolate dehydrogenase iron-sulfur subunit: glcF (LZK98_19730).
- Glycolate <=> Glyoxylate. Glycolate + Acceptor <=> Glyoxylate + Reduced acceptor (R00476, EC 1.1.99.14). Catalysed by glycolate dehydrogenase FAD-linked subunit: LZK98_19740; glycolate dehydrogenase FAD-binding subunit: LZK98_19735; glycolate dehydrogenase iron-sulfur subunit: glcF.
- Glycolate <=> Glyoxylate. Glycolate + NAD+ <=> Glyoxylate + NADH + H+ (R00717, EC 1.1.1.26). Catalysed by glyoxylate reductase: LZK98_14580.
- Fumarate + Acetoacetate <=> 4-Fumarylacetoacetate. Acetoacetate + Fumarate <=> 4-Fumarylacetoacetate + H2O (R01364, EC 3.7.1.2). Catalysed by fumarylacetoacetate (FAA) hydrolase: LZK98_03315.
- (S)-Malate <=> Glyoxylate. (S)-Malate + CoA <=> Acetyl-CoA + H2O + Glyoxylate (R00472, EC 2.3.3.9). Catalysed by malate synthase: LZK98_03835.
